EMBL GEMs Lactobacillus salivarius UCC118: Membrane Metabolism
Organism: Lactobacillus salivarius UCC118
9 reactions.
The model file names no subsystems; reactions are grouped by the subsystem or pathway that their identifiers have in BiGG, VMH, KEGG or MetaCyc, so a group may be only a fragment of its pathway.

reaction | equation | compartment | EC | gene rule | PMID
FASm220 | 3 H+ + (S)-Methylmalonyl-CoA + 2 Nicotinamide adenine dinucleotide phosphate - reduced + Arachidic acid -> CO2 + Coenzyme A + H2O + 2 Nicotinamide adenine dinucleotide phosphate + Methyl behenic acid | cytosol | - | - | -
FASm240 | 3 H+ + (S)-Methylmalonyl-CoA + 2 Nicotinamide adenine dinucleotide phosphate - reduced + Methyl behenic acid -> CO2 + Coenzyme A + H2O + 2 Nicotinamide adenine dinucleotide phosphate + Dimethyl lignoceric acid | cytosol | - | - | -
FASm260 | 3 H+ + (S)-Methylmalonyl-CoA + 2 Nicotinamide adenine dinucleotide phosphate - reduced + Dimethyl lignoceric acid -> CO2 + Coenzyme A + H2O + 2 Nicotinamide adenine dinucleotide phosphate + Tri-methyl hexacosanoate | cytosol | - | - | -
FASm280 | 3 H+ + (S)-Methylmalonyl-CoA + 2 Nicotinamide adenine dinucleotide phosphate - reduced + Tri-methyl hexacosanoate -> CO2 + Coenzyme A + H2O + 2 Nicotinamide adenine dinucleotide phosphate + Tetra-methyl octacosanoate | cytosol | - | - | -
PDIMAS | 2 H+ + 2 Tetra-methyl octacosanoate + Phthiocerol A -> 2 H2O + Phthiocerol dimycocerosate A (Mtb) | cytosol | - | - | -
PREPTHS | 14 H+ + 2 Malonyl-CoA + 2 (S)-Methylmalonyl-CoA + 10 Nicotinamide adenine dinucleotide phosphate - reduced + Eicosanoyl-ACP (n-C20:0) -> 2 CO2 + 4 Coenzyme A + 5 H2O + 10 Nicotinamide adenine dinucleotide phosphate + Phthiocerol precursor bound ACP | cytosol | - | - | -
PREPHACPH | H2O + Phthiocerol precursor bound ACP -> Acyl carrier protein + H+ + Phthiocerol precursor | cytosol | - | - | -
PHTHDLS | H+ + Phthiocerol precursor -> CO2 + Phthiodolone | cytosol | - | - | -
PHTHS | S-Adenosyl-L-methionine + Nicotinamide adenine dinucleotide phosphate - reduced + Phthiodolone -> S-Adenosyl-L-homocysteine + Nicotinamide adenine dinucleotide phosphate + Phthiocerol A | cytosol | - | - | -